KBase model GCF_001420855.1: Ubiquinone and other terpenoid-quinone biosynthesis
Organism: Bacillus thuringiensis
17 reactions and 16 genes.
The model file names no subsystems; reactions are grouped by the subsystem or pathway that their identifiers have in BiGG, VMH, KEGG or MetaCyc, so a group may be only a fragment of its pathway.

1. rxn03397_c0, EC 2.1.1.201
   S-Adenosyl-L-methionine + 2-Octaprenyl-6-methoxy-1,4-benzoquinone -> S-Adenosyl-homocysteine + H+ + 2-Octaprenyl-3-methyl-6-methoxy-1,4-benzoquinone  (cytosol)
   Genes: AQ980_RS13005 and AQ980_RS27010

2. 2-Octaprenyl-3-methyl-6-methoxy-1,4-benzoquinone ,NADPH2:oxygen oxidoreductase, EC 1.14.13.-
   NADPH + O2 + H+ + 2-Octaprenyl-3-methyl-6-methoxy-1,4-benzoquinone -> H2O + NADP + 2-Octaprenyl-3-methyl-5-hydroxy-6-methoxy-1,4-benzoquinone  (cytosol)

3. 3-demethylubiquinone-9 3-o-methyltransferase, EC 2.1.1.64
   S-Adenosyl-L-methionine + 2-Octaprenyl-3-methyl-5-hydroxy-6-methoxy-1,4-benzoquinone -> S-Adenosyl-homocysteine + H+ + Ubiquinone-8  (cytosol)

4. L-Tyrosine:2-oxoglutarate aminotransferase, EC 2.6.1.1, 2.6.1.5, 2.6.1.57
   2-Oxoglutarate + L-Tyrosine <-> L-Glutamate + p-hydroxyphenylpyruvate  (cytosol)
   Genes: (AQ980_RS19865 and AQ980_RS10940 and AQ980_RS21700 and AQ980_RS16240) or AQ980_RS21700 or (AQ980_RS15705 and AQ980_RS21845)

5. 4-Hydroxyphenylpyruvate:oxygen oxidoreductase (hydroxylating,decarboxylating), EC 1.13.11.27
   O2 + p-hydroxyphenylpyruvate <-> CO2 + Homogentisate  (cytosol)
   Genes: AQ980_RS00490

6. rxn04674, EC 2.1.1.163
   S-Adenosyl-L-methionine + Demethylphylloquinone -> S-Adenosyl-homocysteine + H+ + Vitamin K1  (cytosol)
   Genes: AQ980_RS13005 and AQ980_RS27010

7. Chorismate hydroxymutase, EC 5.4.4.2, 5.4.99.6
   Chorismate <-> Isochorismate  (cytosol)
   Genes: AQ980_RS05440 or AQ980_RS17770 or AQ980_RS05440

8. 2-succinyl-5-enolpyruvyl-6-hydroxy-3-cyclohexene-1-carboxylate synthase, EC 2.2.1.9
   2-Oxoglutarate + H+ + Isochorismate -> CO2 + 2-Succinyl-5-enolpyruvyl-6-hydroxy-3-cyclohexene-1-carboxylate  (cytosol)
   Genes: AQ980_RS05445

9. 2-succinyl-6-hydroxy-2,4-cyclohexadiene-1-carboxylate synthase, EC 4.2.99.20
   2-Succinyl-5-enolpyruvyl-6-hydroxy-3-cyclohexene-1-carboxylate -> Pyruvate + SHCHC  (cytosol)
   Genes: AQ980_RS05450

10. (1R,6R)-6-hydroxy-2-succinylcyclohexa-2,4-diene-1-carboxylate hydrolyase (2-succinylbenzoate-forming), EC 4.2.1.113
   SHCHC -> H2O + Succinylbenzoate  (cytosol)
   Genes: AQ980_RS05475

11. O-Succinylbenzoate:CoA ligase (AMP-forming), EC 6.2.1.26
   ATP + CoA + Succinylbenzoate -> PPi + AMP + H+ + Succinylbenzoyl-CoA  (cytosol)
   Genes: AQ980_RS05460

12. O-Succinylbenzoyl-CoA 1,4-dihydroxy-2-naphthoate-lyase, EC 4.1.3.36
   Succinylbenzoyl-CoA -> CoA + 1-4-Dihydroxy-2-naphthoate  (cytosol)
   Genes: AQ980_RS05455

13. 4-(2-carboxyphenyl)-4-oxobutanoyl-CoA dehydratase (cyclizing), EC 4.1.3.36
   H+ + Succinylbenzoyl-CoA -> H2O + 1,4-Dihydroxy-2-naphthoyl-CoA  (cytosol)
   Genes: AQ980_RS05455

14. S-adenosyl-L-methionine:3-(all-trans-octaprenyl)benzene-1,2-diol 2-O-methyltransferase, EC 2.1.1.222
   S-Adenosyl-L-methionine + 2-Octaprenyl-6-hydroxyphenol -> S-Adenosyl-homocysteine + H+ + 2-Octaprenyl-6-methoxyphenol  (cytosol)

15. chorismate pyruvate-lyase (4-hydroxybenzoate-forming), EC 4.1.3.40
   Chorismate -> Pyruvate + 4-Hydroxybenzoate  (cytosol)

16. all-trans-octaprenyl-diphosphate:4-hydroxybenzoate 3-octaprenyltransferase, EC 2.5.1.-, 2.5.1.39
   4-Hydroxybenzoate + Farnesylfarnesylgeraniol -> PPi + H+ + 3-Octaprenyl-4-hydroxybenzoate  (cytosol)

17. 3-octaprenyl-4-hydroxybenzoate carboxy-lyase, EC 4.1.1.-
   H+ + 3-Octaprenyl-4-hydroxybenzoate -> CO2 + 2-Octaprenylphenol  (cytosol)